Tryptophan metabolism - Rhodococcus sp. BH4
KEGG pathway rhbh00380
Organism: Rhodococcus sp. BH4 (Prokaryotes > Bacteria > Actinomycetota > Rhodococcus)
Genes are placed on KEGG's reference pathway by orthology. The organism may not use every step.
Only part of this genome's gene assignments is listed here.
Class: Metabolism > Amino acid metabolism

## Reactions
2-Aminomuconate semialdehyde => 2-Aminomuconate. 2-Aminomuconate semialdehyde + NAD+ + H2O <=> 2-Aminomuconate + H+ + NADH (R03889, EC 1.2.1.32). Catalysed by aminomuconate-semialdehyde/2-hydroxymuconate-6-semialdehyde dehydrogenase: A0W34_02445.
3-Hydroxyanthranilate => Cinnavalininate. 2 3-Hydroxyanthranilate + 4 Oxygen <=> Cinnavalininate + 2 Superoxide + 2 Hydrogen peroxide + 2 H+ (R02670, EC 1.11.1.21, 1.11.1.6). Catalysed by catalase: A0W34_02325; catalase-peroxidase: A0W34_05900.
Indole-3-acetaldehyde => Indole-3-acetate. Indole-3-acetaldehyde + NAD+ + H2O <=> Indole-3-acetate + NADH + H+ (R02678, EC 1.2.1.3). Catalysed by aldehyde dehydrogenase (NAD+): A0W34_02705, A0W34_05250, A0W34_16150, A0W34_23760, A0W34_29525, A0W34_30045, A0W34_30215, A0W34_30360.
(Indol-3-yl)acetamide => Indole-3-acetate. (Indol-3-yl)acetamide + H2O <=> Indole-3-acetate + Ammonia (R03096, EC 3.5.1.4). Catalysed by amidase: A0W34_00835, amiE (A0W34_02555), A0W34_17730, A0W34_18425, A0W34_20335, A0W34_24065, A0W34_27545, A0W34_28550, A0W34_28685.
3-Indoleacetonitrile => (Indol-3-yl)acetamide. (Indol-3-yl)acetamide <=> 3-Indoleacetonitrile + H2O (R04020, EC 4.2.1.84). Catalysed by nitrile hydratase subunit alpha: A0W34_28690; nitrile hydratase subunit beta: A0W34_28695.
2-Oxoadipate => Glutaryl-CoA. 2-Oxoadipate + CoA + NAD+ <=> Glutaryl-CoA + CO2 + NADH + H+ (R01933, EC 1.2.1.-). Catalysed by dihydrolipoyl dehydrogenase: A0W34_07575, A0W34_22055, A0W34_28840.
Glutaryl-CoA => Crotonoyl-CoA. Glutaryl-CoA + Electron-transferring flavoprotein <=> Crotonoyl-CoA + Reduced electron-transferring flavoprotein + CO2 (R02488, EC 1.3.8.6). Catalysed by glutaryl-CoA dehydrogenase: A0W34_23420.
Crotonoyl-CoA => (S)-3-Hydroxybutanoyl-CoA. (S)-3-Hydroxybutanoyl-CoA <=> Crotonoyl-CoA + H2O (R03026, EC 4.2.1.17). Catalysed by enoyl-CoA hydratase: A0W34_11390, A0W34_18870; 3-hydroxyacyl-CoA dehydrogenase / enoyl-CoA hydratase / 3-hydroxybutyryl-CoA epimerase: A0W34_02065, A0W34_31475.
(S)-3-Hydroxybutanoyl-CoA => Acetoacetyl-CoA. (S)-3-Hydroxybutanoyl-CoA + NAD+ <=> Acetoacetyl-CoA + NADH + H+ (R01975, EC 1.1.1.35). Catalysed by 3-hydroxyacyl-CoA dehydrogenase / enoyl-CoA hydratase / 3-hydroxybutyryl-CoA epimerase: A0W34_02065, A0W34_31475.
Acetoacetyl-CoA => Acetyl-CoA. 2 Acetyl-CoA <=> CoA + Acetoacetyl-CoA (R00238, EC 2.3.1.9). Catalysed by acetyl-CoA C-acetyltransferase: A0W34_01130, A0W34_02060, A0W34_02160, A0W34_04435, A0W34_05335, A0W34_05815, A0W34_18570, A0W34_20425, A0W34_20845, A0W34_21580, A0W34_21585, A0W34_24845, A0W34_24965, A0W34_25380, A0W34_29650, A0W34_29870, A0W34_31470, A0W34_32185.
5-Hydroxyindoleacetaldehyde => 5-Hydroxyindoleacetate. 5-Hydroxyindoleacetaldehyde + NAD+ + H2O <=> 5-Hydroxyindoleacetate + H+ + NADH (R04903, EC 1.2.1.3). Catalysed by aldehyde dehydrogenase (NAD+): A0W34_02705, A0W34_05250, A0W34_16150, A0W34_23760, A0W34_29525, A0W34_30045, A0W34_30215, A0W34_30360.
